Model Exported from COBRA Toolbox (emilpaulitz/PCM): Diterpenoid biosynthesis
Organism: Arabidopsis thaliana
6 reactions and 6 genes.

1. 9alpha-copalyl-diphosphate lyase (decyclizing), EC 5.5.1.14
   3 H+, proton + Geranylgeranyl_diphosphate => 9alpha-Copalyl diphosphate  (chloroplast)
   Genes: Os04g0178300
   Note: Imported from aragem model, gpr from Uniprot

2. 9alpha-copalyl-diphosphate diphosphate-lyase (9beta-pimara-7,15-diene-forming), EC 4.2.3.35
   9alpha-Copalyl diphosphate => Diphosphate, Pyrophosphate + 3 H+, proton + 9beta-Pimara-7,15-diene  (chloroplast)
   Genes: Os04g0179700
   Note: Imported from aragem model, gpr from Uniprot

3. ent-copalyl-diphosphate lyase, EC 5.5.1.13
   3 H+, proton + Geranylgeranyl_diphosphate => ent-Copalyl diphosphate  (chloroplast)
   Genes: GA1
   Note: Imported from aragem model, gpr from Uniprot

4. ent-copalyl-diphosphate diphosphate-lyase [ent-sandaracopimara-8(14),15-diene-forming], EC 4.2.3.29
   ent-Copalyl diphosphate => Diphosphate, Pyrophosphate + 3 H+, proton + (+)-Sandaracopimaradiene  (chloroplast)
   Genes: Os12g0491800
   Note: Imported from aragem model, gpr from Uniprot

5. ent-copalyl-diphosphate diphosphate-lyase (cyclizing, ent-isokaurene-forming), EC 4.2.3.103
   ent-Copalyl diphosphate => Diphosphate, Pyrophosphate + 3 H+, proton + ent-Isokaurene  (chloroplast)
   Genes: Pp1s130_5V6.1
   Note: Imported from aragem model, gpr from Uniprot

6. ent-copalyl-diphosphate diphosphate-lyase, EC 4.2.3.19
   ent-Copalyl diphosphate => Diphosphate, Pyrophosphate + 3 H+, proton + ent-Kaurene  (chloroplast)
   Genes: GA2
   Note: Imported from aragem model, gpr from Uniprot

Genes: Os04g0178300, Os04g0179700, Os12g0491800, Pp1s130_5V6.1, GA2, GA1